One subsystem of The Consensus Genome-Scale Metabolic Model of Yeast (ankueken/concordant_complexes), a genome-scale metabolic model of Saccharomyces cerevisiae S288C: 107 reactions and 24 genes.

1. acetyl-CoA C-acyltransferase (palmitoyl-CoA)
   3-oxooctadecanoyl-CoA + coenzyme A => acetyl-CoA + palmitoyl-CoA  (peroxisome)
   Genes: POT1

2. acyl-CoA oxidase (hexadecanoyl-CoA)
   oxygen + palmitoyl-CoA => hexadec-2-enoyl-CoA + hydrogen peroxide  (peroxisome)
   Genes: POX1

3. fatty-acid--CoA ligase (hexadecanoate)
   ATP + coenzyme A + palmitate <=> AMP + diphosphate + palmitoyl-CoA  (peroxisome)
   Genes: FAA2

4. acetyl-CoA C-acyltransferase (tetracosanoyl-CoA)
   3-oxohexacosanoyl-CoA + coenzyme A => acetyl-CoA + tetracosanoyl-CoA  (peroxisome)
   Genes: POT1

5. acyl-CoA oxidase (tetracosanoyl-CoA)
   oxygen + tetracosanoyl-CoA => hydrogen peroxide + trans-tetracos-2-enoyl-CoA  (peroxisome)
   Genes: POX1
   Note: NOTES: MetaNetX ID curated (PR #220)

6. acetyl-CoA C-acyltransferase (myristoyl-CoA)
   3-oxopalmitoyl-CoA + coenzyme A => acetyl-CoA + myristoyl-CoA  (peroxisome)
   Genes: POT1

7. acyl-CoA oxidase (tetradecanoyl-CoA)
   myristoyl-CoA + oxygen => hydrogen peroxide + trans-tetradec-2-enoyl-CoA  (peroxisome)
   Genes: POX1

8. fatty-acid--CoA ligase (tetradecanoate)
   ATP + coenzyme A + myristate <=> AMP + diphosphate + myristoyl-CoA  (peroxisome)
   Genes: FAA2

9. acetyl-CoA C-acetyltransferase
   2 acetyl-CoA <=> acetoacetyl-CoA + coenzyme A  (cytoplasm)
   Genes: ERG10

10. acetyl-CoA C-acetyltransferase
   2 acetyl-CoA <=> acetoacetyl-CoA + coenzyme A  (mitochondrion)
   Genes: ERG10

11. acetyl-CoA C-acyltransferase (lauroyl-CoA)
   3-oxotetradecanoyl-CoA + coenzyme A => acetyl-CoA + lauroyl-CoA  (peroxisome)
   Genes: POT1

12. acyl-CoA oxidase (dodecanoyl-CoA)
   lauroyl-CoA + oxygen => hydrogen peroxide + trans-dodec-2-enoyl-CoA  (peroxisome)
   Genes: POX1

13. fatty-acid--CoA ligase (dodecanoate)
   ATP + coenzyme A + laurate <=> AMP + diphosphate + lauroyl-CoA  (peroxisome)
   Genes: FAA2

14. acetyl-CoA C-acyltransferase (octanoyl-CoA)
   3-oxodecanoyl-CoA + coenzyme A => acetyl-CoA + octanoyl-CoA  (peroxisome)
   Genes: POT1

15. fatty-acid--CoA ligase (octanoate)
   ATP + coenzyme A + octanoate <=> AMP + diphosphate + octanoyl-CoA  (peroxisome)
   Genes: FAA2

16. acyl-CoA oxidase (octanoyl-CoA)
   octanoyl-CoA + oxygen => hydrogen peroxide + trans-oct-2-enoyl-CoA  (peroxisome)
   Genes: POX1

17. acetyl-CoA C-acyltransferase (decanoyl-CoA)
   3-oxolauroyl-CoA + coenzyme A => acetyl-CoA + decanoyl-CoA  (peroxisome)
   Genes: POT1

18. acyl-CoA oxidase (decanoyl-CoA)
   decanoyl-CoA + oxygen => hydrogen peroxide + trans-dec-2-enoyl-CoA  (peroxisome)
   Genes: POX1

19. fatty-acid--CoA ligase (decanoate)
   ATP + coenzyme A + decanoate <=> AMP + decanoyl-CoA + diphosphate  (peroxisome)
   Genes: FAA2

20. acetyl-Coa carboxylase
   acetyl-CoA + ATP + bicarbonate => ADP + H+ + malonyl-CoA + phosphate  (mitochondrion)
   Genes: HFA1

21. malonyl-CoA-ACP transacylase
   malonyl-CoA + ACP1 <=> carboxyacetyl-ACP + coenzyme A  (mitochondrion)
   Genes: ACP1 and MCT1

22. B-ketoacyl-ACP synthase (acetoacetyl-ACP)
   acetyl-ACP + carboxyacetyl-ACP + H+ => carbon dioxide + ACP1 + acetoacetyl-ACP  (mitochondrion)
   Genes: CEM1 and ACP1

23. 3-oxoacyl-ACP reductase (3-hydroxybutanoyl-ACP)
   H+ + NADPH + acetoacetyl-ACP => NADP(+) + 3-hydroxybutanoyl-ACP  (mitochondrion)
   Genes: OAR1

24. B-ketoacyl-ACP synthase (3-oxo-hexanoyl-ACP)
   carboxyacetyl-ACP + H+ + butanoyl-ACP => carbon dioxide + ACP1 + 3-oxo-hexanoyl-ACP  (mitochondrion)
   Genes: CEM1 and ACP1

25. 3-oxoacyl-ACP reductase (3-hydroxyhexanoyl-ACP)
   H+ + NADPH + 3-oxo-hexanoyl-ACP => NADP(+) + 3-hydroxyhexanoyl-ACP  (mitochondrion)
   Genes: OAR1

26. B-ketoacyl-ACP synthase (3-oxo-octanoyl-ACP)
   carboxyacetyl-ACP + H+ + hexanoyl-ACP => carbon dioxide + ACP1 + 3-oxo-octanoyl-ACP  (mitochondrion)
   Genes: CEM1 and ACP1

27. 3-oxoacyl-ACP reductase (3-hydroxyoctanoyl-ACP)
   H+ + NADPH + 3-oxo-octanoyl-ACP => NADP(+) + 3-hydroxyoctanoyl-ACP  (mitochondrion)
   Genes: OAR1
   Note: NOTES: MetaNetX ID curated (PR #220)

28. acetyl-CoA carboxylase, reaction
   acetyl-CoA + ATP + bicarbonate => ADP + H+ + malonyl-CoA + phosphate  (cytoplasm)
   Genes: BPL1 and ACC1

29. fatty-acyl-CoA synthase (n-C16:0CoA)
   acetyl-CoA + 21 H+ + 7 malonyl-CoA + 14 NADPH => 7 carbon dioxide + 7 coenzyme A + 7 H2O + 14 NADP(+) + palmitoyl-CoA  (cytoplasm)
   Genes: FAS1 and FAS2

30. fatty-acyl-CoA synthase (n-C18:0CoA)
   acetyl-CoA + 24 H+ + 8 malonyl-CoA + 16 NADPH => 8 carbon dioxide + 8 coenzyme A + 8 H2O + 16 NADP(+) + stearoyl-CoA  (cytoplasm)
   Genes: FAS1 and FAS2

31. acyl-CoA oxidase (hexacosanoyl-CoA)
   hexacosanoyl-CoA + oxygen => hydrogen peroxide + trans-hexacos-2-enoyl-CoA  (peroxisome)
   Genes: POX1

32. enoyl-ACP reductase (butanoyl-ACP)
   H+ + NADPH + trans-but-2-enoyl-ACP => NADP(+) + butanoyl-ACP  (mitochondrion)
   Genes: ETR1

33. enoyl-ACP reductase (hexanoyl-ACP)
   H+ + NADPH + trans-hex-2-enoyl-ACP => NADP(+) + hexanoyl-ACP  (mitochondrion)
   Genes: ETR1

34. enoyl-ACP reductase (octanoyl-ACP)
   H+ + NADPH + trans-oct-2-enoyl-ACP => NADP(+) + octanoyl-ACP  (mitochondrion)
   Genes: ETR1

35. fatty-acid--CoA ligase (dodecanoate), ER membrane
   coenzyme A + ATP + laurate <=> lauroyl-CoA + AMP + diphosphate  (endoplasmic reticulum membrane)
   Genes: FAA1

36. elongase I (3-oxotetradecanoyl-CoA)
   lauroyl-CoA + malonyl-CoA + H+ => carbon dioxide + coenzyme A + 3-oxotetradecanoyl-CoA  (endoplasmic reticulum membrane)
   Genes: ELO1

37. B-ketoacyl-CoA reductase ((S)-3-hydroxytetradecanoyl-CoA)
   H+ + 3-oxotetradecanoyl-CoA + NADPH => NADP(+) + (S)-3-hydroxytetradecanoyl-CoA  (endoplasmic reticulum membrane)
   Genes: IFA38

38. B-hydroxyacyl-CoA dehydratase (trans-tetradec-2-enoyl-CoA)
   (S)-3-hydroxytetradecanoyl-CoA <=> H2O + trans-tetradec-2-enoyl-CoA  (endoplasmic reticulum membrane)
   Genes: PHS1

39. trans-2-enoyl-CoA reductase (n-C14:0CoA)
   H+ + NADPH + trans-tetradec-2-enoyl-CoA => myristoyl-CoA + NADP(+)  (endoplasmic reticulum membrane)
   Genes: TSC13

40. elongase I (3-oxopalmitoyl-CoA)
   malonyl-CoA + H+ + myristoyl-CoA => carbon dioxide + coenzyme A + 3-oxopalmitoyl-CoA  (endoplasmic reticulum membrane)
   Genes: ELO1

41. B-ketoacyl-CoA reductase ((S)-3-hydroxypalmitoyl-CoA)
   H+ + 3-oxopalmitoyl-CoA + NADPH => NADP(+) + (S)-3-hydroxypalmitoyl-CoA  (endoplasmic reticulum membrane)
   Genes: IFA38

42. B-hydroxyacyl-CoA dehydratase (trans-hexadec-2-enoyl-CoA)
   (S)-3-hydroxypalmitoyl-CoA <=> H2O + trans-hexadec-2-enoyl-CoA  (endoplasmic reticulum membrane)
   Genes: PHS1

43. trans-2-enoyl-CoA reductase (n-C16:0CoA)
   H+ + NADPH + trans-hexadec-2-enoyl-CoA => palmitoyl-CoA + NADP(+)  (endoplasmic reticulum membrane)
   Genes: TSC13

44. elongase II (3-oxooctadecanoyl-CoA)
   malonyl-CoA + H+ + palmitoyl-CoA => carbon dioxide + coenzyme A + 3-oxooctadecanoyl-CoA  (endoplasmic reticulum membrane)
   Genes: ELO2

45. B-ketoacyl-CoA reductase (3-hydroxyoctadecanoyl-CoA)
   H+ + 3-oxooctadecanoyl-CoA + NADPH => NADP(+) + 3-hydroxyoctadecanoyl-CoA  (endoplasmic reticulum membrane)
   Genes: IFA38

46. B-hydroxyacyl-CoA dehydratase (trans-octadec-2-enoyl-CoA)
   3-hydroxyoctadecanoyl-CoA <=> H2O + trans-octadec-2-enoyl-CoA  (endoplasmic reticulum membrane)
   Genes: PHS1

47. trans-2-enoyl-CoA reductase (n-C18:0CoA)
   H+ + NADPH + trans-octadec-2-enoyl-CoA => stearoyl-CoA + NADP(+)  (endoplasmic reticulum membrane)
   Genes: TSC13

48. elongase II or III (3-oxoicosanoyl-CoA)
   malonyl-CoA + H+ + stearoyl-CoA => carbon dioxide + coenzyme A + 3-oxoicosanoyl-CoA  (endoplasmic reticulum membrane)
   Genes: ELO2 or ELO3

49. B-ketoacyl-CoA reductase (3-hydroxyicosanoyl-CoA)
   H+ + 3-oxoicosanoyl-CoA + NADPH => NADP(+) + 3-hydroxyicosanoyl-CoA  (endoplasmic reticulum membrane)
   Genes: IFA38

50. B-hydroxyacyl-CoA dehydratase (trans-icos-2-enoyl-CoA)
   3-hydroxyicosanoyl-CoA <=> H2O + trans-icos-2-enoyl-CoA  (endoplasmic reticulum membrane)
   Genes: PHS1

51. trans-2-enoyl-CoA reductase (n-C20:0CoA)
   H+ + NADPH + trans-icos-2-enoyl-CoA => icosanoyl-CoA + NADP(+)  (endoplasmic reticulum membrane)
   Genes: TSC13

52. elongase II or III (3-oxodocosanoyl-CoA)
   malonyl-CoA + H+ + icosanoyl-CoA => carbon dioxide + coenzyme A + 3-oxodocosanoyl-CoA  (endoplasmic reticulum membrane)
   Genes: ELO2 or ELO3

53. B-ketoacyl-CoA reductase (3-hydroxydocosanoyl-CoA)
   H+ + 3-oxodocosanoyl-CoA + NADPH => NADP(+) + 3-hydroxydocosanoyl-CoA  (endoplasmic reticulum membrane)
   Genes: IFA38

54. B-hydroxyacyl-CoA dehydratase (trans-docos-2-enoyl-CoA)
   3-hydroxydocosanoyl-CoA <=> H2O + trans-docos-2-enoyl-CoA  (endoplasmic reticulum membrane)
   Genes: PHS1

55. trans-2-enoyl-CoA reductase (n-C22:0CoA)
   H+ + NADPH + trans-docos-2-enoyl-CoA => docosanoyl-CoA + NADP(+)  (endoplasmic reticulum membrane)
   Genes: TSC13

56. elongase II or III (3-oxotetracosanoyl-CoA)
   malonyl-CoA + H+ + docosanoyl-CoA => carbon dioxide + coenzyme A + 3-oxotetracosanoyl-CoA  (endoplasmic reticulum membrane)
   Genes: ELO2 or ELO3

57. B-ketoacyl-CoA reductase (3-hydroxytetracosanoyl-CoA)
   H+ + 3-oxotetracosanoyl-CoA + NADPH => NADP(+) + 3-hydroxytetracosanoyl-CoA  (endoplasmic reticulum membrane)
   Genes: IFA38
   Note: NOTES: MetaNetX ID curated (PR #220)

58. B-hydroxyacyl-CoA dehydratase (trans-tetracos-2-enoyl-CoA)
   3-hydroxytetracosanoyl-CoA => H2O + trans-tetracos-2-enoyl-CoA  (endoplasmic reticulum membrane)
   Genes: PHS1
   Note: NOTES: MetaNetX ID curated (PR #220) | rxnDirection curated (PR #227)

59. trans-2-enoyl-CoA reductase (n-C24:0CoA)
   H+ + NADPH + trans-tetracos-2-enoyl-CoA => tetracosanoyl-CoA + NADP(+)  (endoplasmic reticulum membrane)
   Genes: TSC13

60. elongase III (3-oxohexacosanoyl-CoA)
   malonyl-CoA + H+ + tetracosanoyl-CoA => carbon dioxide + coenzyme A + 3-oxohexacosanoyl-CoA  (endoplasmic reticulum membrane)
   Genes: ELO3

61. B-ketoacyl-CoA reductase ((S)-3-hydroxyhexacosanoyl-CoA)
   H+ + 3-oxohexacosanoyl-CoA + NADPH => NADP(+) + (S)-3-hydroxyhexacosanoyl-CoA  (endoplasmic reticulum membrane)
   Genes: IFA38

62. B-hydroxyacyl-CoA dehydratase (trans-hexacos-2-enoyl-CoA)
   (S)-3-hydroxyhexacosanoyl-CoA <=> H2O + trans-hexacos-2-enoyl-CoA  (endoplasmic reticulum membrane)
   Genes: PHS1

63. trans-2-enoyl-CoA reductase (n-C26:0CoA)
   H+ + NADPH + trans-hexacos-2-enoyl-CoA => NADP(+) + hexacosanoyl-CoA  (endoplasmic reticulum membrane)
   Genes: TSC13

64. stearoyl-CoA desaturase (n-C18:0CoA -> n-C18:1CoA), ER membrane
   H+ + stearoyl-CoA + oxygen + NADH => 2 H2O + NAD + oleoyl-CoA  (endoplasmic reticulum membrane)
   Genes: OLE1

65. fatty-acid--CoA ligase (octadecenoate), ER membrane
   coenzyme A + ATP + oleate <=> oleoyl-CoA + AMP + diphosphate  (endoplasmic reticulum membrane)
   Genes: FAA4 or FAA1

66. fatty-acid--CoA ligase (octadecanoate), ER membrane
   coenzyme A + ATP + stearate <=> stearoyl-CoA + AMP + diphosphate  (endoplasmic reticulum membrane)
   Genes: FAA4 or FAA1

67. palmitoyl-CoA desaturase (n-C16:0CoA -> n-C16:1CoA), ER membrane
   H+ + palmitoyl-CoA + oxygen + NADH => 2 H2O + palmitoleoyl-CoA(4-) + NAD  (endoplasmic reticulum membrane)
   Genes: OLE1

68. fatty-acid--CoA ligase (hexadecenoate), ER membrane
   coenzyme A + ATP + palmitoleate <=> palmitoleoyl-CoA(4-) + AMP + diphosphate  (endoplasmic reticulum membrane)
   Genes: FAA4 or FAA1

69. fatty-acid--CoA ligase (hexadecanoate), ER membrane
   coenzyme A + ATP + palmitate <=> palmitoyl-CoA + AMP + diphosphate  (endoplasmic reticulum membrane)
   Genes: FAA4 or FAA1

70. fatty-acid--CoA ligase (tetradecanoate), ER membrane
   coenzyme A + ATP + myristate <=> myristoyl-CoA + AMP + diphosphate  (endoplasmic reticulum membrane)
   Genes: FAA4 or FAA1

71. fatty-acid--CoA ligase (dodecanoate), lipid particle
   coenzyme A + ATP + laurate <=> diphosphate + AMP + lauroyl-CoA  (lipid particle)
   Genes: FAA1

72. fatty-acid--CoA ligase (tetradecanoate), lipid particle
   coenzyme A + ATP + myristate <=> diphosphate + AMP + myristoyl-CoA  (lipid particle)
   Genes: FAA4 or FAA1

73. fatty-acid--CoA ligase (hexadecanoate), lipid particle
   coenzyme A + ATP + palmitate <=> diphosphate + AMP + palmitoyl-CoA  (lipid particle)
   Genes: FAA4 or FAA1

74. fatty-acid--CoA ligase (hexadecenoate), lipid particle
   coenzyme A + ATP + palmitoleate <=> diphosphate + AMP + palmitoleoyl-CoA(4-)  (lipid particle)
   Genes: FAA4 or FAA1

75. fatty-acid--CoA ligase (octadecanoate), lipid particle
   coenzyme A + ATP + stearate <=> diphosphate + AMP + stearoyl-CoA  (lipid particle)
   Genes: FAA4 or FAA1

76. fatty-acid--CoA ligase (octadecenoate), lipid particle
   coenzyme A + ATP + oleate <=> diphosphate + AMP + oleoyl-CoA  (lipid particle)
   Genes: FAA4 or FAA1

77. fatty-acid--CoA ligase (hexadecenoate), peroxisome
   ATP + coenzyme A + palmitoleate <=> AMP + diphosphate + palmitoleoyl-CoA(4-)  (peroxisome)
   Genes: FAA2

78. acyl-CoA oxidase (palmitoleoyl-CoA)
   4 H+ + oxygen + palmitoleoyl-CoA(4-) => hydrogen peroxide + trans-2,cis-9-hexadecadienoyl-CoA  (peroxisome)
   Genes: POX1
   Note: NOTES: model.S(608,936) curated (PR #222)

79. fatty-acid--CoA ligase (octadecanoate), peroxisome
   ATP + coenzyme A + stearate <=> AMP + diphosphate + stearoyl-CoA  (peroxisome)
   Genes: FAA2

80. acyl-CoA oxidase (octadecanoyl-CoA)
   oxygen + stearoyl-CoA => hydrogen peroxide + trans-octadec-2-enoyl-CoA  (peroxisome)
   Genes: POX1

81. fatty-acid--CoA ligase (octadecenoate), peroxisome
   ATP + coenzyme A + oleate <=> AMP + diphosphate + oleoyl-CoA  (peroxisome)
   Genes: FAA2

82. acyl-CoA oxidase (oleoyl-CoA)
   oleoyl-CoA + oxygen => hydrogen peroxide + trans-2,cis-9-octadecadienoyl-CoA  (peroxisome)
   Genes: POX1

83. fatty-acid--CoA ligase (arachidate), cell envelope
   ATP + coenzyme A + arachidate <=> AMP + diphosphate + icosanoyl-CoA  (cell envelope)
   Genes: FAA3

84. fatty-acid--CoA ligase (behenate), cell envelope
   ATP + coenzyme A + behenate <=> AMP + diphosphate + docosanoyl-CoA  (cell envelope)
   Genes: FAA3

85. fatty-acid--CoA ligase (lignoceric acid), cell envelope
   ATP + coenzyme A + lignoceric acid <=> AMP + diphosphate + tetracosanoyl-CoA  (cell envelope)
   Genes: FAA3

86. fatty-acid--CoA ligase (cerotic acid), cell envelope
   ATP + coenzyme A + cerotic acid <=> AMP + diphosphate + hexacosanoyl-CoA  (cell envelope)
   Genes: FAA3

87. acetyl-CoA C-acyltransferase (acetyl-CoA)
   coenzyme A + acetoacetyl-CoA => 2 acetyl-CoA  (peroxisome)
   Genes: POT1

88. acetyl-CoA C-acyltransferase (butanoyl-CoA)
   coenzyme A + 3-oxohexanoyl-CoA => acetyl-CoA + butanoyl-CoA  (peroxisome)
   Genes: POT1

89. acyl-CoA oxidase (butanoyl-CoA)
   oxygen + butanoyl-CoA => hydrogen peroxide + but-2-enoyl-CoA  (peroxisome)
   Genes: POX1
   Note: NOTES: MetaNetX ID curated (PR #220)

90. acetyl-CoA C-acyltransferase (hexanoyl-CoA)
   coenzyme A + 3-oxooctanoyl-CoA => acetyl-CoA + hexanoyl-CoA  (peroxisome)
   Genes: POT1

91. acyl-CoA oxidase (hexanoyl-CoA)
   oxygen + hexanoyl-CoA => hydrogen peroxide + trans-hex-2-enoyl-CoA  (peroxisome)
   Genes: POX1
   Note: NOTES: MetaNetX ID curated (PR #220)

92. acetyl-CoA C-acyltransferase (stearoyl-CoA)
   coenzyme A + 3-oxoicosanoyl-CoA => acetyl-CoA + stearoyl-CoA  (peroxisome)
   Genes: POT1

93. acetyl-CoA C-acyltransferase (icosanoyl-CoA)
   coenzyme A + 3-oxodocosanoyl-CoA => acetyl-CoA + icosanoyl-CoA  (peroxisome)
   Genes: POT1

94. acyl-CoA oxidase (icosanoyl-CoA)
   oxygen + icosanoyl-CoA => hydrogen peroxide + trans-icos-2-enoyl-CoA  (peroxisome)
   Genes: POX1

95. acetyl-CoA C-acyltransferase (docosanoyl-CoA)
   coenzyme A + 3-oxotetracosanoyl-CoA => acetyl-CoA + docosanoyl-CoA  (peroxisome)
   Genes: POT1

96. acyl-CoA oxidase (docosanoyl-CoA)
   oxygen + docosanoyl-CoA => hydrogen peroxide + trans-docos-2-enoyl-CoA  (peroxisome)
   Genes: POX1

97. acetyl-CoA C-acyltransferase (cis-tetradec-7-enoyl-CoA)
   coenzyme A + 3-oxo-cis-hexadec-9-enoyl-CoA => acetyl-CoA + cis-tetradec-7-enoyl-CoA  (peroxisome)
   Genes: POT1

98. acyl-CoA oxidase (cis-tetradec-7-enoyl-CoA)
   oxygen + cis-tetradec-7-enoyl-CoA => hydrogen peroxide + trans-2,cis-7-tetradecadienoyl-CoA  (peroxisome)
   Genes: POX1

99. acetyl-CoA C-acyltransferase (cis-dodec-5-enoyl-CoA)
   coenzyme A + 3-oxo-cis-tetradec-7-enoyl-CoA => acetyl-CoA + cis-dodec-5-enoyl-CoA  (peroxisome)
   Genes: POT1

100. acyl-CoA oxidase (cis-dodec-5-enoyl-CoA)
   oxygen + cis-dodec-5-enoyl-CoA => hydrogen peroxide + trans-2,cis-5-dodecadienoyl-CoA  (peroxisome)
   Genes: POX1

101. acetyl-CoA C-acyltransferase (cis-dec-3-enoyl-CoA)
   coenzyme A + 3-oxo-cis-dodec-5-enoyl-CoA => acetyl-CoA + cis-dec-3-enoyl-CoA  (peroxisome)
   Genes: POT1

102. acetyl-CoA C-acyltransferase (cis-hexadec-7-enoyl-CoA)
   coenzyme A + 3-oxo-cis-octadec-9-enoyl-CoA => acetyl-CoA + cis-hexadec-7-enoyl-CoA  (peroxisome)
   Genes: POT1

103. acyl-CoA oxidase (cis-hexadec-7-enoyl-CoA)
   oxygen + cis-hexadec-7-enoyl-CoA => hydrogen peroxide + trans-2,cis-7-hexadecadienoyl-CoA  (peroxisome)
   Genes: POX1

104. acetyl-CoA C-acyltransferase (cis-tetradec-5-enoyl-CoA)
   coenzyme A + 3-oxo-cis-hexadec-7-enoyl-CoA => acetyl-CoA + cis-tetradec-5-enoyl-CoA  (peroxisome)
   Genes: POT1

105. acyl-CoA oxidase (cis-tetradec-5-enoyl-CoA)
   oxygen + cis-tetradec-5-enoyl-CoA => hydrogen peroxide + trans-2,cis-5-tetradecadienoyl-CoA  (peroxisome)
   Genes: POX1

106. acetyl-CoA C-acyltransferase (cis-dodec-3-enoyl-CoA)
   coenzyme A + 3-oxo-cis-tetradec-5-enoyl-CoA => acetyl-CoA + cis-dodec-3-enoyl-CoA  (peroxisome)
   Genes: POT1

107. short-chain-fatty-acid-CoA ligase (propionate)
   ATP + coenzyme A + propionate <=> AMP + diphosphate + propionyl-CoA  (peroxisome)
   Genes: FAA1 or FAA2 or FAA3 or FAA4
   Note: NOTES: added for FA ester pathways (PR #190)

Subsystem: Fatty acid metabolism